Cardiolipin Biosynthesis CL(10:0/14:0/18:1(9Z)/20:1(13Z)) (SMP0003374, PW004172)

Organism: Saccharomyces cerevisiae
Category: Metabolite Pathway / Metabolic

Summary
The biosynthesis of cardiolipin (CL) begins in the endoplasmic reticulum. Glycerone phosphate interacts with an NADPH resulting in the release of NADP and glycerol 3-phosphate. Glycerol 3-phosphate reacts with glycerol-3-phosphate O-acyltransferase resulting in the release of 1-acyl-sn-glycerol 3-phosphate (lysophosphatidic acid or LysoPA). The resulting compound reacts with an acyl-CoA via lysophosphatidate acyltransferase, resulting in the release of a phosphatidic acid (PA or 1,2-diacyl-sn-glycerol 3-phosphate). Phosphatidic acid is transported to the mitochondrial outer membrane. Once in, it gets transported into the mitochondrial inner membrane. The phosphatidic acid reacts with cytidine triphosphate through a phosphatidate cytidyltransferase resulting in the release of a CDP-diacylglycerol (CDP-DG). The resulting compound reacts with a glycerol 3-phosphate through a CDP-diacylglycerol-glycerol-3-phosphate 3-phosphatidyltransferase resulting in the release of cytidine monophosphate and phosphatidylglycerophosphate (PGP). PGP reacts with phosphatidylglycerophosphatase GEP4 resulting in the release of phosphatidylglycerol (PG). PG reacts with a CDP-DG through a cardiolipin synthase resulting in the release of CL and cytidine monophosphate. Cardiolipin remodelling begins with the removal of an acyl chain to form 1-monolysocardiolipin (1-MLCL) via the lipase Cld1p. This is followed by the enzyme Taz1p transferring an acyl chain from a phospholipid (e.g. phosphatidylcholine) to reform cardiolipin.

Reactions
1. Hydrogen Ion + Glycerone phosphate + NADPH => NADP + Glycerol 3-phosphate
2. (2E)-Hexadecenoyl-CoA + Glycerol 3-phosphate => Coenzyme A + 1-palmitoylglycerol 3-phosphate; catalyst: Glycerol-3-phosphate O-acyltransferase (GPT2, SCT1)
3. Palmityl-CoA + 1-palmitoylglycerol 3-phosphate => Coenzyme A + PA(10:0/14:0); catalyst: oleoyl-CoA: lysophosphatidate acyltransferase (LOA1, ALE1, TGL4, SLC1, TGL5)
4. Transport: PA(10:0/14:0) [Mitochondrial Outer Membrane] => PA(10:0/14:0) [Inner Membrane]; transporter: Ups1/Mdm35p heterodimer (UPS1, MDM35)
5. Transport: PA(10:0/14:0) [Endoplasmic Reticulum] => PA(10:0/14:0) [Mitochondrial Outer Membrane]; transporter: ERMES COMPLEX (MMM1, MDM12, MDM10, MDM34)
6. PA(10:0/14:0) + Cytidine triphosphate + Hydrogen Ion => CDP-DG(10:0/14:0) + Pyrophosphate; catalyst: Phosphatidate cytidylyltransferase (CDS1, TAM41); EC 2.7.7.41
7. CDP-DG(10:0/14:0) + Glycerol 3-phosphate => Cytidine monophosphate + PGP(16:0/16:0) + Hydrogen Ion; catalyst: CDP-diacylglycerol--glycerol-3-phosphate 3-phosphatidyltransferase (PGS1); EC 2.7.8.5
8. Water + PGP(16:0/16:0) => PG(16:0/16:0) + Phosphate; catalyst: Phosphatidylglycerophosphatase GEP4, mitochondrial (GEP4); EC 3.1.3.27
9. CDP-DG(18:1(9Z)/20:1(13Z)) + PG(16:0/16:0) => Cytidine monophosphate + Hydrogen Ion + CL(10:0/14:0/18:1(9Z)/20:1(13Z)); catalyst: Cardiolipin synthase (CMP-forming) (CRD1); EC 2.7.8.41
10. CL(10:0/14:0/18:1(9Z)/20:1(13Z)) => CL(10:0/14:0/18:1(9Z)/20:1(13Z)) (the change is not specified)
11. CL(10:0/14:0/18:1(9Z)/20:1(13Z)) => 1-MLCL(0:0/10:0/14:0/18:1(9Z)); catalyst: lipase Cldp1 (CENPK1137D_3078)
12. 1-MLCL(0:0/10:0/14:0/18:1(9Z)) => 2-MLCL(10:0/14:0/18:1(9Z)/0:0)
13. 2-MLCL(10:0/14:0/18:1(9Z)/0:0) => 2-MLCL(10:0/14:0/18:1(9Z)/0:0) (the change is not specified)
14. 2-MLCL(10:0/14:0/18:1(9Z)/0:0) => CL(10:0/14:0/18:1(9Z)/20:1(13Z)); catalyst: transacylase Taz1p (CENPK1137D_1833)

Proteins
Glycerol-3-phosphate O-acyltransferase 2 (GPT2, P36148); Glycerol-3-phosphate O-acyltransferase 1 (SCT1, P32784); acyl-CoA:lyso-phospholipid acyltransferase (ALE1, Q08548); Probable 1-acyl-sn-glycerol-3-phosphate acyltransferase (SLC1, P33333); Lipase 4 (TGL4, P36165); Lysophosphatidic acid:oleoyl-CoA acyltransferase 1 (LOA1, Q06508); Lipase 5 (TGL5, Q12043); CDP-diacylglycerol--glycerol-3-phosphate 3-phosphatidyltransferase (PGS1, P25578); Phosphatidate cytidylyltransferase, mitochondrial (TAM41, P53230); Phosphatidylglycerophosphatase GEP4, mitochondrial (GEP4, P38812); Protein UPS1, mitochondrial (UPS1, Q05776); Mitochondrial distribution and morphology protein 34 (MDM34, P53083); Phosphatidate cytidylyltransferase (CDS1, P38221); Mitochondrial distribution and morphology protein 35 (MDM35, O60200); Maintenance of mitochondrial morphology protein 1 (MMM1, P41800); Mitochondrial distribution and morphology protein 10 (MDM10, P18409); Mitochondrial distribution and morphology protein 12 (MDM12, Q92328); Cardiolipin synthase (CMP-forming) (CRD1, Q07560); lipase Cldp1 (CENPK1137D_3078, N1P9W4); transacylase Taz1p (CENPK1137D_1833, N1NWI7)

Metabolites
(2E)-Hexadecenoyl-CoA; 1-MLCL(0:0/10:0/14:0/18:1(9Z)); 1-palmitoylglycerol 3-phosphate; 2-MLCL(10:0/14:0/18:1(9Z)/0:0); CDP-DG(10:0/14:0); CDP-DG(18:1(9Z)/20:1(13Z)); CL(10:0/14:0/18:1(9Z)/20:1(13Z)); Coenzyme A; Cytidine monophosphate; Cytidine triphosphate; Glycerol 3-phosphate; Glycerone phosphate; Hydrogen Ion; NADP; NADPH; PA(10:0/14:0); PG(16:0/16:0); PGP(16:0/16:0); Palmityl-CoA; Phosphate; Pyrophosphate; Water

References
PMID 8196651, PMID 7961476, PMID 15210723, PMID 7476212, PMID 8789261, PMID 9169874, PMID 11544256, PMID 8196765, PMID 24374639, PMID 7608137, PMID 1332308, PMID 8972579, PMID 8203164